Pathway: Metabolic pathways - Streptomyces angustmyceticus (part 1 of 9)
KEGG pathway sanu01100
Organism: Streptomyces angustmyceticus (Prokaryotes > Bacteria > Actinomycetota > Streptomyces)
Genes are placed on KEGG's reference pathway by orthology. The organism may not use every step.
Class: Pathway map

beta-Oxidation (module M00087, complete in this genome):
Step 1: Palmitoyl-CoA <=> trans-Hexadec-2-enoyl-CoA. Palmitoyl-CoA + FAD <=> trans-Hexadec-2-enoyl-CoA + FADH2 (R01279, EC 1.3.8.7, 1.3.8.8). Catalysed by acyl-CoA dehydrogenase: K7396_01730, K7396_01735, K7396_04080, K7396_08735, K7396_28445, K7396_32990; long-chain-acyl-CoA dehydrogenase: K7396_06405, K7396_23305.
Step 2: trans-Hexadec-2-enoyl-CoA <=> (S)-3-Hydroxyhexadecanoyl-CoA. (S)-3-Hydroxyhexadecanoyl-CoA <=> trans-Hexadec-2-enoyl-CoA + H2O (R04738, EC 4.2.1.17). Catalysed by enoyl-CoA hydratase: K7396_11135; 3-hydroxyacyl-CoA dehydrogenase / enoyl-CoA hydratase / 3-hydroxybutyryl-CoA epimerase: K7396_06395, K7396_32840.
Step 3: (S)-3-Hydroxyhexadecanoyl-CoA <=> 3-Oxopalmitoyl-CoA. (S)-3-Hydroxyhexadecanoyl-CoA + NAD+ <=> 3-Oxopalmitoyl-CoA + NADH + H+ (R04737, EC 1.1.1.35). Catalysed by 3-hydroxyacyl-CoA dehydrogenase / enoyl-CoA hydratase / 3-hydroxybutyryl-CoA epimerase: K7396_06395, K7396_32840.
Step 4: 3-Oxopalmitoyl-CoA <=> Tetradecanoyl-CoA + Acetyl-CoA. Tetradecanoyl-CoA + Acetyl-CoA <=> CoA + 3-Oxopalmitoyl-CoA (R03991, EC 2.3.1.16). Catalysed by acetyl-CoA acyltransferase: K7396_08580, K7396_25405.
Step 5: Tetradecanoyl-CoA <=> trans-Tetradec-2-enoyl-CoA. Tetradecanoyl-CoA + FAD <=> trans-Tetradec-2-enoyl-CoA + FADH2 (R03990, EC 1.3.8.7, 1.3.8.8). Catalysed by acyl-CoA dehydrogenase: K7396_01730, K7396_01735, K7396_04080, K7396_08735, K7396_28445, K7396_32990; long-chain-acyl-CoA dehydrogenase: K7396_06405, K7396_23305.
Step 6: trans-Tetradec-2-enoyl-CoA <=> (S)-3-Hydroxytetradecanoyl-CoA. (S)-3-Hydroxytetradecanoyl-CoA <=> trans-Tetradec-2-enoyl-CoA + H2O (R04740, EC 4.2.1.17). Catalysed by enoyl-CoA hydratase: K7396_11135; 3-hydroxyacyl-CoA dehydrogenase / enoyl-CoA hydratase / 3-hydroxybutyryl-CoA epimerase: K7396_06395, K7396_32840.
Step 7: (S)-3-Hydroxytetradecanoyl-CoA <=> 3-Oxotetradecanoyl-CoA. (S)-3-Hydroxytetradecanoyl-CoA + NAD+ <=> 3-Oxotetradecanoyl-CoA + NADH (R04739, EC 1.1.1.35). Catalysed by 3-hydroxyacyl-CoA dehydrogenase / enoyl-CoA hydratase / 3-hydroxybutyryl-CoA epimerase: K7396_06395, K7396_32840.
Step 8: 3-Oxotetradecanoyl-CoA <=> Lauroyl-CoA + Acetyl-CoA. Lauroyl-CoA + Acetyl-CoA <=> CoA + 3-Oxotetradecanoyl-CoA (R03858, EC 2.3.1.16). Catalysed by acetyl-CoA acyltransferase: K7396_08580, K7396_25405.
Step 9: Lauroyl-CoA <=> 2-trans-Dodecenoyl-CoA. Lauroyl-CoA + FAD <=> 2-trans-Dodecenoyl-CoA + FADH2 (R03857, EC 1.3.8.7, 1.3.8.8). Catalysed by acyl-CoA dehydrogenase: K7396_01730, K7396_01735, K7396_04080, K7396_08735, K7396_28445, K7396_32990; long-chain-acyl-CoA dehydrogenase: K7396_06405, K7396_23305.
Step 10: 2-trans-Dodecenoyl-CoA <=> (S)-3-Hydroxydodecanoyl-CoA. (S)-3-Hydroxydodecanoyl-CoA <=> 2-trans-Dodecenoyl-CoA + H2O (R04170, EC 4.2.1.17). Catalysed by enoyl-CoA hydratase: K7396_11135; 3-hydroxyacyl-CoA dehydrogenase / enoyl-CoA hydratase / 3-hydroxybutyryl-CoA epimerase: K7396_06395, K7396_32840.
Step 11: (S)-3-Hydroxydodecanoyl-CoA <=> 3-Oxododecanoyl-CoA. (S)-3-Hydroxydodecanoyl-CoA + NAD+ <=> 3-Oxododecanoyl-CoA + NADH + H+ (R04741, EC 1.1.1.35). Catalysed by 3-hydroxyacyl-CoA dehydrogenase / enoyl-CoA hydratase / 3-hydroxybutyryl-CoA epimerase: K7396_06395, K7396_32840.
Step 12: 3-Oxododecanoyl-CoA <=> Decanoyl-CoA + Acetyl-CoA. Decanoyl-CoA + Acetyl-CoA <=> CoA + 3-Oxododecanoyl-CoA (R04742, EC 2.3.1.16). Catalysed by acetyl-CoA acyltransferase: K7396_08580, K7396_25405.
Step 13: Decanoyl-CoA <=> trans-Dec-2-enoyl-CoA. Decanoyl-CoA + FAD <=> trans-Dec-2-enoyl-CoA + FADH2 (R04754, EC 1.3.8.7, 1.3.8.8). Catalysed by acyl-CoA dehydrogenase: K7396_01730, K7396_01735, K7396_04080, K7396_08735, K7396_28445, K7396_32990; long-chain-acyl-CoA dehydrogenase: K7396_06405, K7396_23305.
Step 14: trans-Dec-2-enoyl-CoA <=> (S)-Hydroxydecanoyl-CoA. (S)-Hydroxydecanoyl-CoA <=> trans-Dec-2-enoyl-CoA + H2O (R04744, EC 4.2.1.17). Catalysed by enoyl-CoA hydratase: K7396_11135; 3-hydroxyacyl-CoA dehydrogenase / enoyl-CoA hydratase / 3-hydroxybutyryl-CoA epimerase: K7396_06395, K7396_32840.
Step 15: (S)-Hydroxydecanoyl-CoA <=> 3-Oxodecanoyl-CoA. Reaction R04743. No gene is listed for this step.
Step 16: 3-Oxodecanoyl-CoA <=> Octanoyl-CoA + Acetyl-CoA. Octanoyl-CoA + Acetyl-CoA <=> CoA + 3-Oxodecanoyl-CoA (R03778, EC 2.3.1.16). Catalysed by acetyl-CoA acyltransferase: K7396_08580, K7396_25405.
Step 17: Octanoyl-CoA <=> trans-Oct-2-enoyl-CoA. Octanoyl-CoA + FAD <=> trans-Oct-2-enoyl-CoA + FADH2 (R03777, EC 1.3.8.7, 1.3.8.8). Catalysed by acyl-CoA dehydrogenase: K7396_01730, K7396_01735, K7396_04080, K7396_08735, K7396_28445, K7396_32990; long-chain-acyl-CoA dehydrogenase: K7396_06405, K7396_23305.
Step 18: trans-Oct-2-enoyl-CoA <=> (S)-3-Hydroxyoctanoyl-CoA. (S)-3-Hydroxyoctanoyl-CoA <=> trans-Oct-2-enoyl-CoA + H2O (R04746, EC 4.2.1.17). Catalysed by enoyl-CoA hydratase: K7396_11135; 3-hydroxyacyl-CoA dehydrogenase / enoyl-CoA hydratase / 3-hydroxybutyryl-CoA epimerase: K7396_06395, K7396_32840.
Step 19: (S)-3-Hydroxyoctanoyl-CoA <=> 3-Oxooctanoyl-CoA. (S)-3-Hydroxyoctanoyl-CoA + NAD+ <=> 3-Oxooctanoyl-CoA + NADH + H+ (R04745, EC 1.1.1.35). Catalysed by 3-hydroxyacyl-CoA dehydrogenase / enoyl-CoA hydratase / 3-hydroxybutyryl-CoA epimerase: K7396_06395, K7396_32840.
Step 20: 3-Oxooctanoyl-CoA <=> Hexanoyl-CoA + Acetyl-CoA. Hexanoyl-CoA + Acetyl-CoA <=> CoA + 3-Oxooctanoyl-CoA (R04747, EC 2.3.1.16). Catalysed by acetyl-CoA acyltransferase: K7396_08580, K7396_25405.
Step 21: Hexanoyl-CoA <=> trans-Hex-2-enoyl-CoA. Hexanoyl-CoA + FAD <=> trans-Hex-2-enoyl-CoA + FADH2 (R04751, EC 1.3.8.7, 1.3.8.8). Catalysed by acyl-CoA dehydrogenase: K7396_01730, K7396_01735, K7396_04080, K7396_08735, K7396_28445, K7396_32990; long-chain-acyl-CoA dehydrogenase: K7396_06405, K7396_23305.
Step 22: trans-Hex-2-enoyl-CoA <=> (S)-Hydroxyhexanoyl-CoA. (S)-Hydroxyhexanoyl-CoA <=> trans-Hex-2-enoyl-CoA + H2O (R04749, EC 4.2.1.17). Catalysed by enoyl-CoA hydratase: K7396_11135; 3-hydroxyacyl-CoA dehydrogenase / enoyl-CoA hydratase / 3-hydroxybutyryl-CoA epimerase: K7396_06395, K7396_32840.
Step 23: (S)-Hydroxyhexanoyl-CoA <=> 3-Oxohexanoyl-CoA. (S)-Hydroxyhexanoyl-CoA + NAD+ <=> 3-Oxohexanoyl-CoA + NADH + H+ (R04748, EC 1.1.1.35). Catalysed by 3-hydroxyacyl-CoA dehydrogenase / enoyl-CoA hydratase / 3-hydroxybutyryl-CoA epimerase: K7396_06395, K7396_32840.
Step 24: 3-Oxohexanoyl-CoA <=> Butanoyl-CoA + Acetyl-CoA. Acetyl-CoA + Butanoyl-CoA <=> CoA + 3-Oxohexanoyl-CoA (R01177, EC 2.3.1.16, 2.3.1.9). Catalysed by acetyl-CoA C-acetyltransferase: K7396_06400, K7396_11400, K7396_21885, K7396_25295, K7396_30905, K7396_32190, K7396_32845; acetyl-CoA acyltransferase: K7396_08580, K7396_25405.
Step 25: Butanoyl-CoA <=> Crotonoyl-CoA. Butanoyl-CoA + FAD <=> FADH2 + Crotonoyl-CoA (R01175, EC 1.3.8.7). Catalysed by acyl-CoA dehydrogenase: K7396_01730, K7396_01735, K7396_04080, K7396_08735, K7396_28445, K7396_32990.
Step 26: Crotonoyl-CoA <=> (S)-3-Hydroxybutanoyl-CoA. (S)-3-Hydroxybutanoyl-CoA <=> Crotonoyl-CoA + H2O (R03026, EC 4.2.1.17). Catalysed by enoyl-CoA hydratase: K7396_11135; 3-hydroxyacyl-CoA dehydrogenase / enoyl-CoA hydratase / 3-hydroxybutyryl-CoA epimerase: K7396_06395, K7396_32840.
Step 27: (S)-3-Hydroxybutanoyl-CoA <=> Acetoacetyl-CoA. (S)-3-Hydroxybutanoyl-CoA + NAD+ <=> Acetoacetyl-CoA + NADH + H+ (R01975, EC 1.1.1.35). Catalysed by 3-hydroxyacyl-CoA dehydrogenase / enoyl-CoA hydratase / 3-hydroxybutyryl-CoA epimerase: K7396_06395, K7396_32840.
Step 28: Acetoacetyl-CoA <=> Acetyl-CoA. 2 Acetyl-CoA <=> CoA + Acetoacetyl-CoA (R00238, EC 2.3.1.16, 2.3.1.9). Catalysed by acetyl-CoA C-acetyltransferase: K7396_06400, K7396_11400, K7396_21885, K7396_25295, K7396_30905, K7396_32190, K7396_32845; acetyl-CoA acyltransferase: K7396_08580, K7396_25405.

Citrate cycle (TCA cycle, Krebs cycle) (module M00009, complete in this genome):
Step 1: Acetyl-CoA + Oxaloacetate <=> Citrate. Citrate + CoA <=> Acetyl-CoA + H2O + Oxaloacetate (R00351, EC 2.3.3.1). Catalysed by citrate synthase: K7396_09315, K7396_09320, K7396_14520, K7396_23445.
Step 2: Citrate <=> Isocitrate. Citrate <=> cis-Aconitate + H2O (R01325, EC 4.2.1.3). Catalysed by aconitate hydratase: acnA (K7396_08660). Then: Isocitrate <=> cis-Aconitate + H2O (R01900, EC 4.2.1.3). Catalysed by aconitate hydratase: acnA. Alternatively: Citrate <=> Isocitrate (R01324, EC 4.2.1.3). Catalysed by aconitate hydratase: acnA.
Step 3: Isocitrate <=> 2-Oxoglutarate. Isocitrate + NADP+ <=> Oxalosuccinate + NADPH + H+ (R01899, EC 1.1.1.42). Catalysed by isocitrate dehydrogenase: K7396_29930. Then: Oxalosuccinate <=> 2-Oxoglutarate + CO2 (R00268, EC 1.1.1.42). Catalysed by isocitrate dehydrogenase: K7396_29930. Alternatively: Isocitrate + NADP+ <=> 2-Oxoglutarate + CO2 + NADPH + H+ (R00267, EC 1.1.1.42). Catalysed by isocitrate dehydrogenase: K7396_29930.
Step 4: 2-Oxoglutarate + Enzyme N6-(lipoyl)lysine => [Dihydrolipoyllysine-residue succinyltransferase] S-succinyldihydrolipoyllysine. 2-Oxoglutarate + Thiamin diphosphate <=> 3-Carboxy-1-hydroxypropyl-ThPP + CO2 (R00621, EC 1.2.4.2). Catalysed by multifunctional 2-oxoglutarate metabolism enzyme: K7396_11775. Then: 3-Carboxy-1-hydroxypropyl-ThPP + Enzyme N6-(lipoyl)lysine <=> [Dihydrolipoyllysine-residue succinyltransferase] S-succinyldihydrolipoyllysine + Thiamin diphosphate (R03316, EC 1.2.4.2). Catalysed by multifunctional 2-oxoglutarate metabolism enzyme: K7396_11775. Alternatively: 2-Oxoglutarate + Enzyme N6-(lipoyl)lysine <=> [Dihydrolipoyllysine-residue succinyltransferase] S-succinyldihydrolipoyllysine + CO2 (R01700, EC 1.2.4.2). Catalysed by multifunctional 2-oxoglutarate metabolism enzyme: K7396_11775.
Step 5: [Dihydrolipoyllysine-residue succinyltransferase] S-succinyldihydrolipoyllysine => Succinyl-CoA + Enzyme N6-(dihydrolipoyl)lysine. Succinyl-CoA + Enzyme N6-(dihydrolipoyl)lysine <=> CoA + [Dihydrolipoyllysine-residue succinyltransferase] S-succinyldihydrolipoyllysine (R02570, EC 2.3.1.61). Catalysed by multifunctional 2-oxoglutarate metabolism enzyme: K7396_11775.
Step 6: Enzyme N6-(dihydrolipoyl)lysine <=> Enzyme N6-(lipoyl)lysine. Enzyme N6-(dihydrolipoyl)lysine + NAD+ <=> Enzyme N6-(lipoyl)lysine + NADH + H+ (R07618, EC 1.8.1.4). Catalysed by dihydrolipoyl dehydrogenase: lpdA (K7396_26055).
Alternative to steps 4-5: 2-Oxoglutarate <=> Succinyl-CoA. 2 Reduced ferredoxin + Succinyl-CoA + CO2 + 2 H+ <=> 2 Oxidized ferredoxin + 2-Oxoglutarate + CoA (R01197, EC 1.2.7.11, 1.2.7.3). Catalysed by 2-oxoglutarate/2-oxoacid ferredoxin oxidoreductase subunit alpha: K7396_19985; 2-oxoglutarate/2-oxoacid ferredoxin oxidoreductase subunit beta: K7396_19980.
Step 7: Succinyl-CoA <=> Succinate. ATP + Succinate + CoA <=> ADP + Orthophosphate + Succinyl-CoA (R00405, EC 6.2.1.5). Catalysed by succinyl-CoA synthetase alpha subunit: sucD (K7396_14240); succinyl-CoA synthetase beta subunit: sucC (K7396_14245).
Step 8: Succinate <=> Fumarate. Quinone + Succinate <=> Hydroquinone + Fumarate (R02164, EC 1.3.5.1). Catalysed by succinate dehydrogenase flavoprotein subunit: K7396_12750, sdhA (K7396_13870), K7396_26735; succinate dehydrogenase iron-sulfur subunit: K7396_12755, K7396_13875, K7396_26730; succinate dehydrogenase cytochrome b subunit: sdhC (K7396_13860), K7396_26740; succinate dehydrogenase membrane anchor subunit: K7396_13865.
Step 9: Fumarate <=> (S)-Malate. (S)-Malate <=> Fumarate + H2O (R01082, EC 4.2.1.2). Catalysed by fumarate hydratase, class I: K7396_12920; fumarate hydratase, class II: K7396_12960.
Step 10: (S)-Malate <=> Oxaloacetate. (S)-Malate + NAD+ <=> Oxaloacetate + NADH + H+ (R00342, EC 1.1.1.37). Catalysed by malate dehydrogenase: K7396_14160.

Pentose phosphate pathway (Pentose phosphate cycle) (module M00004, complete in this genome):
Step 1: beta-D-Glucose 6-phosphate <=> D-Glucono-1,5-lactone 6-phosphate. beta-D-Glucose 6-phosphate + NADP+ <=> D-Glucono-1,5-lactone 6-phosphate + NADPH + H+ (R02736, EC 1.1.1.363, 1.1.1.49). Catalysed by glucose-6-phosphate 1-dehydrogenase: zwf (K7396_27265). Alternatively: beta-D-Glucose 6-phosphate + NAD+ <=> D-Glucono-1,5-lactone 6-phosphate + NADH + H+ (R10907, EC 1.1.1.363). Catalysed by glucose-6-phosphate 1-dehydrogenase: zwf.
Step 2: D-Glucono-1,5-lactone 6-phosphate <=> 6-Phospho-D-gluconate. D-Glucono-1,5-lactone 6-phosphate + H2O <=> 6-Phospho-D-gluconate (R02035, EC 3.1.1.31). Catalysed by 6-phosphogluconolactonase: pgl (K7396_27255); 6-phosphogluconolactonase: K7396_05980.
Step 3: 6-Phospho-D-gluconate <=> D-Ribulose 5-phosphate. 6-Phospho-D-gluconate + NADP+ <=> D-Ribulose 5-phosphate + CO2 + NADPH + H+ (R01528, EC 1.1.1.44). Catalysed by 6-phosphogluconate dehydrogenase: gnd (K7396_17770). Alternatively: 6-Phospho-D-gluconate + NAD+ <=> D-Ribulose 5-phosphate + CO2 + NADH + H+ (R10221, EC 1.1.1.343). Catalysed by 6-phosphogluconate dehydrogenase: gnd.
Step 4: D-Ribulose 5-phosphate <=> D-Xylulose 5-phosphate (R01529, EC 5.1.3.1). Catalysed by ribulose-phosphate 3-epimerase: rpe (K7396_29725).
Step 5: From the product of step 3: D-Ribulose 5-phosphate <=> D-Ribose 5-phosphate. D-Ribose 5-phosphate <=> D-Ribulose 5-phosphate (R01056, EC 5.3.1.6). Catalysed by ribose 5-phosphate isomerase B: K7396_23870.
Step 6: D-Ribose 5-phosphate + D-Xylulose 5-phosphate <=> Sedoheptulose 7-phosphate + D-Glyceraldehyde 3-phosphate. Sedoheptulose 7-phosphate + D-Glyceraldehyde 3-phosphate <=> D-Ribose 5-phosphate + D-Xylulose 5-phosphate (R01641, EC 2.2.1.1). Catalysed by transketolase: tkt (K7396_27275).
Step 7: Sedoheptulose 7-phosphate + D-Glyceraldehyde 3-phosphate <=> D-Erythrose 4-phosphate + D-Fructose 6-phosphate (R08575, EC 2.2.1.2). Catalysed by transaldolase: tal (K7396_27270).
Step 8: D-Erythrose 4-phosphate + D-Xylulose 5-phosphate <=> D-Fructose 6-phosphate + D-Glyceraldehyde 3-phosphate. D-Fructose 6-phosphate + D-Glyceraldehyde 3-phosphate <=> D-Erythrose 4-phosphate + D-Xylulose 5-phosphate (R01067, EC 2.2.1.1). Catalysed by transketolase: tkt.
Step 9: D-Fructose 6-phosphate <=> alpha-D-Glucose 6-phosphate. alpha-D-Glucose 6-phosphate <=> D-Fructose 6-phosphate (R13199, EC 5.3.1.9). Catalysed by glucose-6-phosphate isomerase: pgi (K7396_27250).
Step 10: alpha-D-Glucose 6-phosphate <=> beta-D-Glucose 6-phosphate (R02739, EC 5.3.1.9). Catalysed by glucose-6-phosphate isomerase: pgi.

Valine/isoleucine biosynthesis, pyruvate => valine / 2-oxobutanoate => isoleucine (module M00019, complete in this genome):
Step 1: Pyruvate <=> (S)-2-Acetolactate. (S)-2-Acetolactate + CO2 <=> 2 Pyruvate (R00226, EC 2.2.1.6). Catalysed by acetolactate synthase I/II/III large subunit: K7396_10740, K7396_13255, K7396_18425, K7396_23375; acetolactate synthase I/III small subunit: ilvN (K7396_10735).
Step 2: (S)-2-Acetolactate <=> 3-Hydroxy-3-methyl-2-oxobutanoic acid (R05071, EC 1.1.1.86). Catalysed by ketol-acid reductoisomerase: ilvC (K7396_10730).
Step 3: 3-Hydroxy-3-methyl-2-oxobutanoic acid => (R)-2,3-Dihydroxy-3-methylbutanoate. (R)-2,3-Dihydroxy-3-methylbutanoate + NADP+ <=> 3-Hydroxy-3-methyl-2-oxobutanoic acid + NADPH + H+ (R04440, EC 1.1.1.86). Catalysed by ketol-acid reductoisomerase: ilvC.
Alternative to steps 2-3: (S)-2-Acetolactate => (R)-2,3-Dihydroxy-3-methylbutanoate. (R)-2,3-Dihydroxy-3-methylbutanoate + NADP+ <=> (S)-2-Acetolactate + NADPH + H+ (R04439, EC 1.1.1.86). Catalysed by ketol-acid reductoisomerase: ilvC.
Step 4: (R)-2,3-Dihydroxy-3-methylbutanoate <=> 3-Methyl-2-oxobutanoic acid. (R)-2,3-Dihydroxy-3-methylbutanoate <=> 3-Methyl-2-oxobutanoic acid + H2O (R04441, EC 4.2.1.9). Catalysed by dihydroxy-acid dehydratase: ilvD (K7396_15605).
Step 5: 3-Methyl-2-oxobutanoic acid <=> L-Valine. L-Valine + 2-Oxoglutarate <=> 3-Methyl-2-oxobutanoic acid + L-Glutamate (R01214, EC 2.6.1.42). Catalysed by branched-chain amino acid aminotransferase: K7396_10675, K7396_29340.
Step 6: New starting compound: 2-Oxobutanoate <=> (S)-2-Aceto-2-hydroxybutanoate. Pyruvate + 2-Oxobutanoate <=> (S)-2-Aceto-2-hydroxybutanoate + CO2 (R08648, EC 2.2.1.6). Catalysed by acetolactate synthase I/II/III large subunit: K7396_10740, K7396_13255, K7396_18425, K7396_23375; acetolactate synthase I/III small subunit: ilvN.
Step 7: (S)-2-Aceto-2-hydroxybutanoate <=> (R)-3-Hydroxy-3-methyl-2-oxopentanoate (R05069, EC 1.1.1.86). Catalysed by ketol-acid reductoisomerase: ilvC.
Step 8: (R)-3-Hydroxy-3-methyl-2-oxopentanoate => (R)-2,3-Dihydroxy-3-methylpentanoate. (R)-2,3-Dihydroxy-3-methylpentanoate + NADP+ <=> (R)-3-Hydroxy-3-methyl-2-oxopentanoate + NADPH + H+ (R05068, EC 1.1.1.86). Catalysed by ketol-acid reductoisomerase: ilvC.
Step 9: (R)-2,3-Dihydroxy-3-methylpentanoate <=> (S)-3-Methyl-2-oxopentanoic acid. (R)-2,3-Dihydroxy-3-methylpentanoate <=> (S)-3-Methyl-2-oxopentanoic acid + H2O (R05070, EC 4.2.1.9). Catalysed by dihydroxy-acid dehydratase: ilvD.
Step 10: (S)-3-Methyl-2-oxopentanoic acid <=> L-Isoleucine. L-Isoleucine + 2-Oxoglutarate <=> (S)-3-Methyl-2-oxopentanoic acid + L-Glutamate (R02199, EC 2.6.1.42). Catalysed by branched-chain amino acid aminotransferase: K7396_10675, K7396_29340.

De novo purine biosynthesis, PRPP + glutamine => IMP (module M00048, complete in this genome):
Step 1: 5-Phospho-alpha-D-ribose 1-diphosphate + L-Glutamine <=> 5-Phosphoribosylamine. 5-Phosphoribosylamine + Diphosphate + L-Glutamate <=> L-Glutamine + 5-Phospho-alpha-D-ribose 1-diphosphate + H2O (R01072, EC 2.4.2.14). Catalysed by amidophosphoribosyltransferase: purF (K7396_19200).
Step 2: 5-Phosphoribosylamine <=> 5'-Phosphoribosylglycinamide. ATP + 5-Phosphoribosylamine + Glycine <=> ADP + Orthophosphate + 5'-Phosphoribosylglycinamide (R04144, EC 6.3.4.13). Catalysed by phosphoribosylamine---glycine ligase: purD (K7396_19110).
Step 3: 5'-Phosphoribosylglycinamide <=> 5'-Phosphoribosyl-N-formylglycinamide. 10-Formyltetrahydrofolate + 5'-Phosphoribosylglycinamide <=> Tetrahydrofolate + 5'-Phosphoribosyl-N-formylglycinamide (R04325, EC 2.1.2.2). Catalysed by phosphoribosylglycinamide formyltransferase 1: purN (K7396_14220).
Step 4: 5'-Phosphoribosyl-N-formylglycinamide <=> 2-(Formamido)-N1-(5'-phosphoribosyl)acetamidine. ATP + 5'-Phosphoribosyl-N-formylglycinamide + L-Glutamine + H2O <=> ADP + Orthophosphate + 2-(Formamido)-N1-(5'-phosphoribosyl)acetamidine + L-Glutamate (R04463, EC 6.3.5.3). Catalysed by phosphoribosylformylglycinamidine synthase subunit PurS: purS (K7396_19170); phosphoribosylformylglycinamidine synthase subunit PurQ / glutaminase: purQ (K7396_19175); phosphoribosylformylglycinamidine synthase subunit PurL: purL (K7396_19180).
Step 5: 2-(Formamido)-N1-(5'-phosphoribosyl)acetamidine <=> Aminoimidazole ribotide. ATP + 2-(Formamido)-N1-(5'-phosphoribosyl)acetamidine <=> ADP + Orthophosphate + Aminoimidazole ribotide (R04208, EC 6.3.3.1). Catalysed by phosphoribosylformylglycinamidine cyclo-ligase: purM (K7396_19205).
Step 6: Aminoimidazole ribotide <=> 5-Carboxyamino-1-(5-phospho-D-ribosyl)imidazole. ATP + Aminoimidazole ribotide + HCO3- <=> ADP + Orthophosphate + 5-Carboxyamino-1-(5-phospho-D-ribosyl)imidazole (R07404, EC 6.3.4.18). Catalysed by 5-(carboxyamino)imidazole ribonucleotide synthase: K7396_22070.
Step 7: 5-Carboxyamino-1-(5-phospho-D-ribosyl)imidazole <=> 1-(5-Phospho-D-ribosyl)-5-amino-4-imidazolecarboxylate (R07405, EC 5.4.99.18). Catalysed by 5-(carboxyamino)imidazole ribonucleotide mutase: purE (K7396_22075).
Step 8: 1-(5-Phospho-D-ribosyl)-5-amino-4-imidazolecarboxylate <=> 1-(5'-Phosphoribosyl)-5-amino-4-(N-succinocarboxamide)-imidazole. ATP + 1-(5-Phospho-D-ribosyl)-5-amino-4-imidazolecarboxylate + L-Aspartate <=> ADP + Orthophosphate + 1-(5'-Phosphoribosyl)-5-amino-4-(N-succinocarboxamide)-imidazole (R04591, EC 6.3.2.6). Catalysed by phosphoribosylaminoimidazole-succinocarboxamide synthase: K7396_19125.
Step 9: 1-(5'-Phosphoribosyl)-5-amino-4-(N-succinocarboxamide)-imidazole <=> 1-(5'-Phosphoribosyl)-5-amino-4-imidazolecarboxamide. 1-(5'-Phosphoribosyl)-5-amino-4-(N-succinocarboxamide)-imidazole <=> Fumarate + 1-(5'-Phosphoribosyl)-5-amino-4-imidazolecarboxamide (R04559, EC 4.3.2.2). Catalysed by adenylosuccinate lyase: purB (K7396_02340).
Step 10: 1-(5'-Phosphoribosyl)-5-amino-4-imidazolecarboxamide <=> 1-(5'-Phosphoribosyl)-5-formamido-4-imidazolecarboxamide. 10-Formyltetrahydrofolate + 1-(5'-Phosphoribosyl)-5-amino-4-imidazolecarboxamide <=> Tetrahydrofolate + 1-(5'-Phosphoribosyl)-5-formamido-4-imidazolecarboxamide (R04560, EC 2.1.2.3). Catalysed by phosphoribosylaminoimidazolecarboxamide formyltransferase / IMP cyclohydrolase: purH (K7396_14215).
Step 11: 1-(5'-Phosphoribosyl)-5-formamido-4-imidazolecarboxamide <=> IMP. IMP + H2O <=> 1-(5'-Phosphoribosyl)-5-formamido-4-imidazolecarboxamide (R01127, EC 3.5.4.10). Catalysed by phosphoribosylaminoimidazolecarboxamide formyltransferase / IMP cyclohydrolase: purH.

Glycolysis (Embden-Meyerhof pathway), glucose => pyruvate (module M00001, complete in this genome):
Step 1: alpha-D-Glucose <=> alpha-D-Glucose 6-phosphate. ATP + alpha-D-Glucose <=> ADP + alpha-D-Glucose 6-phosphate (R01786, EC 2.7.1.2). Catalysed by glucokinase: K7396_07675, K7396_14955, K7396_26305, K7396_30065. Alternatively: Polyphosphate + alpha-D-Glucose <=> Polyphosphate + alpha-D-Glucose 6-phosphate (R02189, EC 2.7.1.63). Catalysed by polyphosphate glucokinase: K7396_12870.
Step 2: alpha-D-Glucose 6-phosphate <=> D-Fructose 6-phosphate. Reaction R13199 (pgi), as in step 9 of module M00004.
Step 3: D-Fructose 6-phosphate <=> D-Fructose 1,6-bisphosphate. ATP + D-Fructose 6-phosphate <=> ADP + D-Fructose 1,6-bisphosphate (R00756, EC 2.7.1.11). Catalysed by ATP-dependent phosphofructokinase / diphosphate-dependent phosphofructokinase: K7396_02090, K7396_11240, K7396_26340.
Step 4: D-Fructose 1,6-bisphosphate <=> Glycerone phosphate + D-Glyceraldehyde 3-phosphate (R01068, EC 4.1.2.13). Catalysed by fructose-bisphosphate aldolase, class II: K7396_06450, fbaA (K7396_18955).
Step 5: Glycerone phosphate <=> D-Glyceraldehyde 3-phosphate. D-Glyceraldehyde 3-phosphate <=> Glycerone phosphate (R01015, EC 5.3.1.1). Catalysed by triosephosphate isomerase (TIM): tpiA (K7396_27235).
Step 6: D-Glyceraldehyde 3-phosphate <=> 3-Phospho-D-glyceroyl phosphate. D-Glyceraldehyde 3-phosphate + Orthophosphate + NAD+ <=> 3-Phospho-D-glyceroyl phosphate + NADH + H+ (R01061, EC 1.2.1.12). Catalysed by glyceraldehyde 3-phosphate dehydrogenase (phosphorylating): K7396_13190, gap (K7396_27225).
Step 7: 3-Phospho-D-glyceroyl phosphate <=> 3-Phospho-D-glycerate. ATP + 3-Phospho-D-glycerate <=> ADP + 3-Phospho-D-glyceroyl phosphate (R01512, EC 2.7.2.3). Catalysed by phosphoglycerate kinase: K7396_27230.
Step 8: 3-Phospho-D-glycerate <=> 2-Phospho-D-glycerate. 2-Phospho-D-glycerate <=> 3-Phospho-D-glycerate (R01518, EC 5.4.2.11). Catalysed by 2,3-bisphosphoglycerate-dependent phosphoglycerate mutase: K7396_15165.
Step 9: 2-Phospho-D-glycerate <=> Phosphoenolpyruvate. 2-Phospho-D-glycerate <=> Phosphoenolpyruvate + H2O (R00658, EC 4.2.1.11). Catalysed by enolase 1/2/3: eno (K7396_21805).
Step 10: Phosphoenolpyruvate <=> Pyruvate. ATP + Pyruvate <=> ADP + Phosphoenolpyruvate (R00200, EC 2.7.1.40). Catalysed by pyruvate kinase: pyk (K7396_11255), pyk (K7396_26940).

Histidine biosynthesis, PRPP => histidine (module M00026, complete in this genome):
Step 1: 5-Phospho-alpha-D-ribose 1-diphosphate <=> 1-(5-Phospho-D-ribosyl)-ATP. 1-(5-Phospho-D-ribosyl)-ATP + Diphosphate <=> ATP + 5-Phospho-alpha-D-ribose 1-diphosphate (R01071, EC 2.4.2.17). Catalysed by ATP phosphoribosyltransferase: hisG (K7396_29830).
Step 2: 1-(5-Phospho-D-ribosyl)-ATP <=> Phosphoribosyl-AMP. 1-(5-Phospho-D-ribosyl)-ATP + H2O <=> Phosphoribosyl-AMP + Diphosphate (R04035, EC 3.6.1.31). Catalysed by phosphoribosyl-ATP pyrophosphohydrolase: K7396_29825.
Step 3: Phosphoribosyl-AMP <=> 5-(5-Phospho-D-ribosylaminoformimino)-1-(5-phosphoribosyl)-imidazole-4-carboxamide. Phosphoribosyl-AMP + H2O <=> 5-(5-Phospho-D-ribosylaminoformimino)-1-(5-phosphoribosyl)-imidazole-4-carboxamide (R04037, EC 3.5.4.19). Catalysed by phosphoribosyl-AMP cyclohydrolase: hisI (K7396_26760).
Step 4: 5-(5-Phospho-D-ribosylaminoformimino)-1-(5-phosphoribosyl)-imidazole-4-carboxamide <=> N-(5'-Phospho-D-1'-ribulosylformimino)-5-amino-1-(5''-phospho-D-ribosyl)-4-imidazolecarboxamide (R04640, EC 5.3.1.16). Catalysed by phosphoribosyl isomerase A: priA (K7396_26700).
Step 5: N-(5'-Phospho-D-1'-ribulosylformimino)-5-amino-1-(5''-phospho-D-ribosyl)-4-imidazolecarboxamide <=> D-erythro-1-(Imidazol-4-yl)glycerol 3-phosphate. N-(5'-Phospho-D-1'-ribulosylformimino)-5-amino-1-(5''-phospho-D-ribosyl)-4-imidazolecarboxamide + L-Glutamine <=> D-erythro-1-(Imidazol-4-yl)glycerol 3-phosphate + 1-(5'-Phosphoribosyl)-5-amino-4-imidazolecarboxamide + L-Glutamate (R04558, EC 4.3.2.10). Catalysed by imidazole glycerol-phosphate synthase subunit HisF: hisF (K7396_26710); imidazole glycerol-phosphate synthase subunit HisH: hisH (K7396_26695).
Step 6: D-erythro-1-(Imidazol-4-yl)glycerol 3-phosphate <=> 3-(Imidazol-4-yl)-2-oxopropyl phosphate. D-erythro-1-(Imidazol-4-yl)glycerol 3-phosphate <=> 3-(Imidazol-4-yl)-2-oxopropyl phosphate + H2O (R03457, EC 4.2.1.19). Catalysed by imidazoleglycerol-phosphate dehydratase: hisB (K7396_26685).
Step 7: 3-(Imidazol-4-yl)-2-oxopropyl phosphate <=> L-Histidinol phosphate. L-Histidinol phosphate + 2-Oxoglutarate <=> 3-(Imidazol-4-yl)-2-oxopropyl phosphate + L-Glutamate (R03243, EC 2.6.1.9). Catalysed by histidinol-phosphate aminotransferase: K7396_04860, hisC (K7396_17430), K7396_26680, cobC (K7396_27490).
Step 8: L-Histidinol phosphate <=> L-Histidinol. L-Histidinol phosphate + H2O <=> L-Histidinol + Orthophosphate (R03013, EC 3.1.3.15). Catalysed by histidinol-phosphatase: hisN (K7396_12205).
Step 9: L-Histidinol <=> L-Histidinal. L-Histidinol + NAD+ <=> L-Histidinal + NADH + H+ (R03012, EC 1.1.1.23). Catalysed by histidinol dehydrogenase: hisD (K7396_26675).
Step 10: L-Histidinal <=> L-Histidine. L-Histidinal + H2O + NAD+ <=> L-Histidine + NADH + H+ (R01163, EC 1.1.1.23). Catalysed by histidinol dehydrogenase: hisD.

Lysine biosynthesis, succinyl-DAP pathway, aspartate => lysine (module M00016, complete in this genome):
Step 1: L-Aspartate <=> 4-Phospho-L-aspartate. ATP + L-Aspartate <=> ADP + 4-Phospho-L-aspartate (R00480, EC 2.7.2.4). Catalysed by aspartate kinase: K7396_16600.
Step 2: 4-Phospho-L-aspartate <=> L-Aspartate 4-semialdehyde. L-Aspartate 4-semialdehyde + Orthophosphate + NADP+ <=> 4-Phospho-L-aspartate + NADPH + H+ (R02291, EC 1.2.1.11). Catalysed by aspartate-semialdehyde dehydrogenase: K7396_16595, K7396_23820.
Step 3: L-Aspartate 4-semialdehyde <=> (2S,4S)-4-Hydroxy-2,3,4,5-tetrahydrodipicolinate. L-Aspartate 4-semialdehyde + Pyruvate <=> (2S,4S)-4-Hydroxy-2,3,4,5-tetrahydrodipicolinate + H2O (R10147, EC 4.3.3.7). Catalysed by 4-hydroxy-tetrahydrodipicolinate synthase: dapA (K7396_09820), K7396_25645, dapA (K7396_27370), K7396_31425.
Step 4: (2S,4S)-4-Hydroxy-2,3,4,5-tetrahydrodipicolinate <=> 2,3,4,5-Tetrahydrodipicolinate. 2,3,4,5-Tetrahydrodipicolinate + NAD+ + H2O <=> (2S,4S)-4-Hydroxy-2,3,4,5-tetrahydrodipicolinate + NADH + H+ (R04198, EC 1.17.1.8). Catalysed by 4-hydroxy-tetrahydrodipicolinate reductase: dapB (K7396_09845). Alternatively: 2,3,4,5-Tetrahydrodipicolinate + NADP+ + H2O <=> (2S,4S)-4-Hydroxy-2,3,4,5-tetrahydrodipicolinate + NADPH + H+ (R04199, EC 1.17.1.8). Catalysed by 4-hydroxy-tetrahydrodipicolinate reductase: dapB.
Step 5: 2,3,4,5-Tetrahydrodipicolinate <=> N-Succinyl-2-L-amino-6-oxoheptanedioate. Succinyl-CoA + 2,3,4,5-Tetrahydrodipicolinate + H2O <=> CoA + N-Succinyl-2-L-amino-6-oxoheptanedioate (R04365, EC 2.3.1.117). Catalysed by 2,3,4,5-tetrahydropyridine-2,6-dicarboxylate N-succinyltransferase: dapD (K7396_27360).
Step 6: N-Succinyl-2-L-amino-6-oxoheptanedioate <=> N-Succinyl-LL-2,6-diaminoheptanedioate. N-Succinyl-LL-2,6-diaminoheptanedioate + 2-Oxoglutarate <=> N-Succinyl-2-L-amino-6-oxoheptanedioate + L-Glutamate (R04475, EC 2.6.1.17). Catalysed by acetylornithine/N-succinyldiaminopimelate aminotransferase: K7396_29165; N-succinyldiaminopimelate aminotransferase: K7396_18920.
Step 7: N-Succinyl-LL-2,6-diaminoheptanedioate <=> LL-2,6-Diaminoheptanedioate. N-Succinyl-LL-2,6-diaminoheptanedioate + H2O <=> Succinate + LL-2,6-Diaminoheptanedioate (R02734, EC 3.5.1.18). Catalysed by succinyl-diaminopimelate desuccinylase: dapE (K7396_12590).
Step 8: LL-2,6-Diaminoheptanedioate <=> meso-2,6-Diaminoheptanedioate (R02735, EC 5.1.1.7). Catalysed by diaminopimelate epimerase: dapF (K7396_09515).
Step 9: meso-2,6-Diaminoheptanedioate <=> L-Lysine. meso-2,6-Diaminoheptanedioate <=> L-Lysine + CO2 (R00451, EC 4.1.1.20). Catalysed by diaminopimelate decarboxylase: lysA (K7396_11610), lysA (K7396_17315), K7396_21965, K7396_30735.

Cobalamin biosynthesis, cobyrinate a,c-diamide => cobalamin (module M00122, complete in this genome):
Step 1: Cob(II)yrinate a,c diamide <=> Adenosyl cobyrinate a,c diamide. 2 ATP + 2 Cob(II)yrinate a,c diamide + [Reduced NADPH---hemoprotein reductase] <=> 2 Triphosphate + 2 Adenosyl cobyrinate a,c diamide + [Oxidized NADPH---hemoprotein reductase] (R12184, EC 2.5.1.17). Catalysed by cob(I)alamin adenosyltransferase: K7396_11480; cob(I)alamin adenosyltransferase: cobO (K7396_27510).
Step 2: Adenosyl cobyrinate a,c diamide <=> Adenosyl cobyrinate hexaamide. Adenosyl cobyrinate a,c diamide + 4 L-Glutamine + 4 ATP + 4 H2O <=> Adenosyl cobyrinate hexaamide + 4 L-Glutamate + 4 Orthophosphate + 4 ADP (R05225, EC 6.3.5.10). Catalysed by adenosylcobyric acid synthase: K7396_27520.
Step 3: Adenosyl cobyrinate hexaamide <=> Adenosyl cobinamide. ATP + Adenosyl cobyrinate hexaamide + (R)-1-Aminopropan-2-ol <=> ADP + Orthophosphate + Adenosyl cobinamide (R07302, EC 6.3.1.10). Catalysed by adenosylcobinamide-phosphate synthase: K7396_27525.
Step 4: Adenosyl cobinamide <=> Adenosyl cobinamide phosphate. Adenosyl cobinamide + ATP <=> Adenosyl cobinamide phosphate + ADP (R05221, EC 2.7.1.156). Catalysed by adenosylcobinamide kinase / adenosylcobinamide-phosphate guanylyltransferase: K7396_26095. Alternatively: Adenosyl cobinamide + GTP <=> Adenosyl cobinamide phosphate + GDP (R06558, EC 2.7.1.156). Catalysed by adenosylcobinamide kinase / adenosylcobinamide-phosphate guanylyltransferase: K7396_26095.
Alternative to steps 3-4: Adenosyl cobyrinate hexaamide <=> Adenosyl cobinamide phosphate. Adenosyl cobyrinate hexaamide + D-1-Aminopropan-2-ol O-phosphate + ATP <=> Adenosyl cobinamide phosphate + ADP + Orthophosphate (R06529, EC 6.3.1.10). Catalysed by adenosylcobinamide-phosphate synthase: K7396_27525.
